One subsystem of AGORA2 Salmonella enterica subsp enterica serovar Enteritidis str CDC 2010K 1575, a genome-scale metabolic model of Salmonella enterica subsp enterica serovar Enteritidis str CDC 2010K 1575, version 2.01: 11 reactions and 21 genes.

1. 3-deoxy-D-arabino-heptulosonate 7-phosphate synthetase, EC 4.1.2.15
   D-Erythrose 4-phosphate + H2O + Phosphoenolpyruvate => 2-Dehydro-3-deoxy-D-arabino-heptonate 7-phosphate + phosphate  (cytosol)
   Genes: unknown gene and (SEEE1575_RS42710 or SEEE1575_RS27120 or SEEE1575_RS44225) and unknown gene

2. 3-dehydroquinate synthase, EC 4.2.3.4
   2-Dehydro-3-deoxy-D-arabino-heptonate 7-phosphate => 3-Dehydroquinate + phosphate  (cytosol)
   Genes: SEEE1575_RS24080

3. 3-dehydroquinate dehydratase, irreversible, EC 4.2.1.10
   3-Dehydroquinate => 3-Dehydroshikimate + H2O  (cytosol)
   Genes: SEEE1575_RS44275

4. shikimate dehydrogenase, EC 1.1.1.25
   3-Dehydroshikimate + H+ + NADPH <=> NADP+ + Shikimate  (cytosol)
   Genes: SEEE1575_RS41565 or SEEE1575_RS44280 or SEEE1575_RS25165

5. shikimate kinase, EC 2.7.1.71
   ATP + Shikimate => ADP + H+ + Shikimate 5-phosphate  (cytosol)
   Genes: 886725.3.1451_3.peg or 886725.3.29_1.peg

6. 3-phosphoshikimate 1-carboxyvinyltransferase, EC 2.5.1.19
   Phosphoenolpyruvate + Shikimate 5-phosphate <=> 5-O-(1-Carboxyvinyl)-3-phosphoshikimate + phosphate  (cytosol)
   Genes: 886725.3.3670_6.peg

7. chorismate synthase, EC 4.2.3.5
   5-O-(1-Carboxyvinyl)-3-phosphoshikimate => chorismate + phosphate  (cytosol)
   Genes: 886725.3.810.peg

8. chorismate mutase, EC 5.4.99.5
   chorismate => Prephenate  (cytosol)
   Genes: 886725.3.4034_10_13.peg or 886725.3.4036_10_23.peg

9. L-arogenate:2-oxoglutarate aminotransferase, EC 2.6.1.57
   L-Arogenate + Oxaloacetate <=> L-aspartate + Prephenate  (cytosol)
   Genes: 886725.3.132_20.peg or 886725.3.2555_21.peg or 886725.3.310_21.peg or 886725.3.3650_21.peg or 886725.3.449_16.peg or 886725.3.4559_21.peg or 886725.3.4603_21.peg

10. prephenate dehydratase, EC 4.2.1.51
   H+ + Prephenate => CO2 + H2O + keto-phenylpyruvate  (cytosol)
   Genes: 886725.3.4034_10_13.peg

11. Phenylalanine Transaminase, EC 2.6.1.1, 2.6.1.42, 2.6.1.5, 2.6.1.57, 2.6.1.58, 2.6.1.9
   2-Oxoglutarate + L-phenylalanine <=> L-glutamate + keto-phenylpyruvate  (cytosol)
   Genes: 886725.3.132_20.peg or 886725.3.2555_21.peg or 886725.3.310_21.peg or 886725.3.3650_21.peg or 886725.3.449_16.peg or 886725.3.4559_21.peg or 886725.3.4603_21.peg

Genes: 886725.3.4034_10_13.peg, 886725.3.4036_10_23.peg, 886725.3.810.peg, SEEE1575_RS42710, SEEE1575_RS27120, SEEE1575_RS44225, SEEE1575_RS24080, SEEE1575_RS44275, 886725.3.132_20.peg, 886725.3.2555_21.peg, 886725.3.310_21.peg, 886725.3.3650_21.peg, 886725.3.449_16.peg, 886725.3.4559_21.peg, 886725.3.4603_21.peg, 886725.3.3670_6.peg, SEEE1575_RS41565, SEEE1575_RS44280, SEEE1575_RS25165, 886725.3.1451_3.peg, 886725.3.29_1.peg

Subsystem: Phenylalanine metabolism